Lactobacillus plantarum IPLA88 (Tjmoutinho/Lactobacillus): Naphthalene degradation
Organism: Lactiplantibacillus plantarum IPLA88
7 reactions and 6 genes.
The model file names no subsystems; reactions are grouped by the subsystem or pathway that their identifiers have in BiGG, VMH, KEGG or MetaCyc, so a group may be only a fragment of its pathway.

- H2O + NAD + 3-Methylsalicylaldehyde <=> NADH + 2 H+ + 3-Methylsalicylate in the cytosol. rxn04723 (EC 1.2.1.-), encoded by 1328309_._5_._peg_._3123.
- NAD + (2-Naphthyl)methanol <=> NADH + H+ + 2-Naphthaldehyde in the cytosol. (2-naphthyl)methanol:NAD+ oxidoreductase (EC 1.1.1.1), encoded by 1328309_._5_._peg_._1470 or 1328309_._5_._peg_._1745 or 1328309_._5_._peg_._2249 or 1328309_._5_._peg_._2847 or 1328309_._5_._peg_._315.
- H2O + NAD + 2-Naphthaldehyde <=> NADH + 2 H+ + 2-Naphthoic acid in the cytosol. rxn04737 (EC 1.2.1.-), encoded by 1328309_._5_._peg_._3123.
- H2O + NAD + Salicylaldehyde <=> NADH + 2 H+ + SALC in the cytosol. salicylaldehyde:NAD+ oxidoreductase (EC 1.2.1.-, 1.2.1.65), encoded by 1328309_._5_._peg_._3123.
- NAD + 1-Naphthalenemethanol <=> NADH + H+ + 1-Naphthaldehyde in the cytosol. 1-hydroxymethylnaphthalene:NAD+ oxidoreductase (EC 1.1.1.1), encoded by 1328309_._5_._peg_._1470 or 1328309_._5_._peg_._1745 or 1328309_._5_._peg_._2249 or 1328309_._5_._peg_._2847 or 1328309_._5_._peg_._315.
- H2O + NAD + 1-Naphthaldehyde <=> NADH + 2 H+ + 1-Naphthoic acid in the cytosol. rxn04727 (EC 1.2.1.-), encoded by 1328309_._5_._peg_._3123.
- H2O + NAD + 4-Hydroxymethylsalicylaldehyde <=> NADH + 2 H+ + 4-Hydroxymethylsalicylate in the cytosol. rxn04744 (EC 1.2.1.-), encoded by 1328309_._5_._peg_._3123.